A KEGG organism pathway
Organism: Clostridioides difficile 630 (Prokaryotes > Bacteria > Clostridia > Clostridioides) (part 5 of 6)
The steps and any description are KEGG's general ones. This genome's genes are matched to them by orthology.

Further reactions
  L-Phenylalanine <=> N-Acetyl-L-phenylalanine. Acetyl-CoA + L-Phenylalanine <=> CoA + N-Acetyl-L-phenylalanine (R00693, EC 2.3.1.53). Catalysed by L-phenylalanine/L-methionine N-acetyltransferase: CDIF630_02355.
  (S)-4-Hydroxymandelate <=> 4-Hydroxyphenylglyoxylate. (S)-4-Hydroxymandelate + Oxygen <=> 4-Hydroxyphenylglyoxylate + Hydrogen peroxide (R06633, EC 1.1.3.46). Catalysed by 4-hydroxymandelate oxidase: CDIF630_01416, CDIF630_02628.
  Dihydrokaempferol <=> Maesopsin (R13084). Catalysed by chalcone isomerase: CDIF630_03958.
  Taxifolin <=> Quercetin. Quercetin <=> Taxifolin (R13067). Catalysed by flavone/flavonol reductase: CDIF630_03961.
  Taxifolin <=> Alphitonin (R13083). Catalysed by chalcone isomerase: CDIF630_03958.
  Glycerone phosphate <=> Methylglyoxal. Glycerone phosphate <=> Methylglyoxal + Orthophosphate (R01016, EC 4.2.3.3). Catalysed by methylglyoxal synthase: mgsA (CDIF630_01300).
  D-Fructose 6-phosphate <=> D-Fructose 1,6-bisphosphate. Diphosphate + D-Fructose 6-phosphate <=> Orthophosphate + D-Fructose 1,6-bisphosphate (R00764, EC 2.7.1.90). Catalysed by ATP-dependent phosphofructokinase / diphosphate-dependent phosphofructokinase: pfp.
  GTP <=> Guanosine 3'-diphosphate 5'-triphosphate. ATP + GTP <=> AMP + Guanosine 3'-diphosphate 5'-triphosphate (R00429, EC 2.7.6.5). Catalysed by GTP diphosphokinase / guanosine-3',5'-bis(diphosphate) 3'-diphosphatase: relA (CDIF630_03007); GTP pyrophosphokinase: yjbM (CDIF630_00473).
  Guanosine 3'-diphosphate 5'-triphosphate <=> Guanosine 3',5'-bis(diphosphate). Guanosine 3'-diphosphate 5'-triphosphate + H2O <=> Guanosine 3',5'-bis(diphosphate) + Orthophosphate (R03409, EC 3.6.1.11, 3.6.1.40). Catalysed by exopolyphosphatase / guanosine-5'-triphosphate,3'-diphosphate pyrophosphatase: gppA (CDIF630_03804).
  Guanosine 3',5'-bis(diphosphate) <=> GDP. Guanosine 3',5'-bis(diphosphate) + H2O <=> GDP + Diphosphate (R00336, EC 3.1.7.2). Catalysed by GTP diphosphokinase / guanosine-3',5'-bis(diphosphate) 3'-diphosphatase: relA.
  GDP <=> GTP. GTP + Pyruvate <=> GDP + Phosphoenolpyruvate (R00430, EC 2.7.1.40). Catalysed by pyruvate kinase: pyk.
  Guanine <=> GMP. GMP + Diphosphate <=> Guanine + 5-Phospho-alpha-D-ribose 1-diphosphate (R01229, EC 2.4.2.22, 2.4.2.8). Catalysed by hypoxanthine phosphoribosyltransferase: hpt1 (CDIF630_02946), hpt2 (CDIF630_03527); xanthine phosphoribosyltransferase: xpt (CDIF630_02568).
  Xanthine <=> Xanthosine 5'-phosphate. Xanthosine 5'-phosphate + Diphosphate <=> Xanthine + 5-Phospho-alpha-D-ribose 1-diphosphate (R02142, EC 2.4.2.22, 2.4.2.8). Catalysed by hypoxanthine phosphoribosyltransferase: hpt1, hpt2; xanthine phosphoribosyltransferase: xpt.
  Xanthosine 5'-phosphate <=> Xanthosine. Xanthosine 5'-phosphate + H2O <=> Xanthosine + Orthophosphate (R02719, EC 3.1.3.5). Catalysed by 5'-nucleotidase / UDP-sugar diphosphatase: CDIF630_02789.
  Xanthosine <=> Xanthine. Xanthosine + Orthophosphate <=> Xanthine + alpha-D-Ribose 1-phosphate (R02297, EC 2.4.2.1). Catalysed by purine-nucleoside phosphorylase: pupG; purine/pyrimidine-nucleoside phosphorylase: CDIF630_01841.
  Deoxyguanosine <=> dGMP. dGMP + H2O <=> Deoxyguanosine + Orthophosphate (R01968, EC 3.1.3.5). Catalysed by 5'-nucleotidase / UDP-sugar diphosphatase: CDIF630_02789.
  Deoxyguanosine <=> Guanine. Deoxyguanosine + Orthophosphate <=> Guanine + 2-Deoxy-D-ribose 1-phosphate (R01969, EC 2.4.2.1). Catalysed by purine-nucleoside phosphorylase: pupG.
  GTP <=> dGTP. GTP + Formate <=> dGTP + CO2 + H2O (R11633, EC 1.1.98.6). Catalysed by ribonucleoside-triphosphate reductase (formate): nrdD (CDIF630_00204).
  Folinic acid <=> 5,10-Methenyltetrahydrofolate. ATP + Folinic acid + H+ <=> ADP + Orthophosphate + 5,10-Methenyltetrahydrofolate (R02301, EC 6.3.3.2). Catalysed by 5-formyltetrahydrofolate cyclo-ligase: CDIF630_03767.
  Tetrahydrofolate <=> 10-Formyltetrahydrofolate. L-Methionyl-tRNA + 10-Formyltetrahydrofolate <=> Tetrahydrofolate + N-Formylmethionyl-tRNA (R03940, EC 2.1.2.9). Catalysed by methionyl-tRNA formyltransferase: fmt (CDIF630_02837).
  Tetrahydrofolate <=> 5,10-Methenyltetrahydrofolate. 5'-Phosphoribosylglycinamide + 5,10-Methenyltetrahydrofolate + H2O <=> 5'-Phosphoribosyl-N-formylglycinamide + Tetrahydrofolate (R04326, EC 2.1.2.2). Catalysed by phosphoribosylglycinamide formyltransferase 1: purN.
  L-Methionine <=> Methanethiol. O-Acetyl-L-homoserine + Methanethiol <=> L-Methionine + Acetate (R00651, EC 2.5.1.49). Catalysed by O-acetylhomoserine (thiol)-lyase: metY (CDIF630_02027).
  Thiosulfate <=> Sulfite. Thiosulfate + Cyanide ion <=> Sulfite + Thiocyanate (R01931, EC 2.8.1.1). Catalysed by thiosulfate/3-mercaptopyruvate sulfurtransferase: sseA1.
  P1,P4-Bis(5'-adenosyl)tetraphosphate <=> ADP. P1,P4-Bis(5'-adenosyl)tetraphosphate + H2O <=> 2 ADP (R00125, EC 3.6.1.41). Catalysed by bis(5'-nucleosyl)-tetraphosphatase (symmetrical): CDIF630_02775.
  Adenosine <=> Adenine. Adenosine + Orthophosphate <=> Adenine + alpha-D-Ribose 1-phosphate (R01561, EC 2.4.2.1). Catalysed by purine-nucleoside phosphorylase: pupG; purine-nucleoside/S-methyl-5'-thioadenosine phosphorylase / adenosine deaminase: CDIF630_02893; purine/pyrimidine-nucleoside phosphorylase: CDIF630_01841.
  AMP <=> Adenine. AMP + Diphosphate <=> Adenine + 5-Phospho-alpha-D-ribose 1-diphosphate (R00190, EC 2.4.2.7). Catalysed by adenine phosphoribosyltransferase: apt (CDIF630_03008).
  dATP <=> dADP. dATP + Pyruvate <=> dADP + Phosphoenolpyruvate (R01138, EC 2.7.1.40). Catalysed by pyruvate kinase: pyk.
  dADP <=> dAMP. ATP + dAMP <=> ADP + dADP (R01547, EC 2.7.4.3). Catalysed by adenylate kinase: adk.
  dAMP <=> Deoxyadenosine. dAMP + H2O <=> Deoxyadenosine + Orthophosphate (R02088, EC 3.1.3.5). Catalysed by 5'-nucleotidase / UDP-sugar diphosphatase: CDIF630_02789.
  Deoxyadenosine <=> Deoxyinosine. Deoxyadenosine + H2O <=> Deoxyinosine + Ammonia (R02556, EC 3.5.4.4). Catalysed by adenosine deaminase: add.
  Deoxyadenosine <=> Adenine. Deoxyadenosine + Orthophosphate <=> Adenine + 2-Deoxy-D-ribose 1-phosphate (R02557, EC 2.4.2.1). Catalysed by purine-nucleoside phosphorylase: pupG.
  ATP <=> dATP. ATP + Formate <=> dATP + CO2 + H2O (R11634, EC 1.1.98.6). Catalysed by ribonucleoside-triphosphate reductase (formate): nrdD.
  Sulfite <=> Hydrogen sulfide. Sulfite + 3 NADH + 3 H+ <=> Hydrogen sulfide + 3 NAD+ + 3 H2O (R10146). Catalysed by anaerobic sulfite reductase subunit C: asrC; anaerobic sulfite reductase subunit A: asrA; anaerobic sulfite reductase subunit B: asrB.
  L-Methionine <=> Methanethiol. L-Methionine + H2O <=> Methanethiol + Ammonia + 2-Oxobutanoate (R00654, EC 4.4.1.11). Catalysed by methionine-gamma-lyase: mdeA (CDIF630_03898).
  1-(5'-Phosphoribosyl)-5-amino-4-imidazolecarboxamide <=> 5-Amino-4-imidazolecarboxyamide. 1-(5'-Phosphoribosyl)-5-amino-4-imidazolecarboxamide + Diphosphate <=> 5-Amino-4-imidazolecarboxyamide + 5-Phospho-alpha-D-ribose 1-diphosphate (R04378, EC 2.4.2.7). Catalysed by adenine phosphoribosyltransferase: apt.
  Hypoxanthine <=> Adenine. Adenine + H2O <=> Hypoxanthine + Ammonia (R01244, EC 3.5.4.2). Catalysed by adenine deaminase: ade2 (CDIF630_02022).
  Hypoxanthine <=> Deoxyinosine. Deoxyinosine + Orthophosphate <=> Hypoxanthine + 2-Deoxy-D-ribose 1-phosphate (R02748, EC 2.4.2.1). Catalysed by purine-nucleoside phosphorylase: pupG.
  IMP <=> Hypoxanthine. IMP + Diphosphate <=> Hypoxanthine + 5-Phospho-alpha-D-ribose 1-diphosphate (R01132, EC 2.4.2.8). Catalysed by hypoxanthine phosphoribosyltransferase: hpt1, hpt2.
  Dimethylallyl diphosphate <=> tRNA containing 6-isopentenyladenosine. Dimethylallyl diphosphate + tRNA adenine <=> Diphosphate + tRNA containing 6-isopentenyladenosine (R01122, EC 2.5.1.75). Catalysed by tRNA dimethylallyltransferase: miaA (CDIF630_02180).
  2-Oxobutanoate <=> Propanoyl-CoA. 2-Oxobutanoate + CoA <=> Propanoyl-CoA + Formate (R06987, EC 2.3.1.54). Catalysed by formate C-acetyltransferase: plfB.
  alpha-D-Glucose <=> D-Fructose (R00878, EC 5.3.1.5). Catalysed by xylose isomerase: xylA (CDIF630_03347).
  D-Fructose <=> D-Fructose 6-phosphate. ATP + D-Fructose <=> ADP + D-Fructose 6-phosphate (R00760, EC 2.7.1.4). Catalysed by fructokinase: scrK (CDIF630_02005).
  D-Fructose 1-phosphate <=> Glycerone phosphate. D-Fructose 1-phosphate <=> Glycerone phosphate + D-Glyceraldehyde (R02568, EC 4.1.2.13). Catalysed by fructose-bisphosphate aldolase, class II: fba, gatY2.
  D-Fructose 1-phosphate <=> D-Fructose 1,6-bisphosphate. ATP + D-Fructose 1-phosphate <=> ADP + D-Fructose 1,6-bisphosphate (R13203, EC 2.7.1.56). Catalysed by 1-phosphofructokinase: fruK (CDIF630_02504).
  D-Mannose <=> D-Mannose 6-phosphate. Protein N(pi)-phospho-L-histidine + D-Mannose <=> Protein histidine + D-Mannose 6-phosphate (R02630, EC 2.7.1.191). Catalysed by mannose PTS system EIIA component: CDIF630_00408, CDIF630_00620, CDIF630_01218, xynA (CDIF630_03350); mannose PTS system EIIAB component: xynB (CDIF630_03351); mannose PTS system EIIC component: CDIF630_00622, xynC (CDIF630_03353), CDIF630_03577; mannose PTS system EIID component: CDIF630_00623, xynD (CDIF630_03352).
  D-Fructose <=> D-Fructose 1-phosphate. Protein N(pi)-phospho-L-histidine + D-Fructose <=> Protein histidine + D-Fructose 1-phosphate (R03232, EC 2.7.1.202). Catalysed by fructose PTS system EIIA component: CDIF630_00328, CDIF630_02735, CDIF630_02819, CDIF630_03300, CDIF630_03417; fructose PTS system EIIB component: CDIF630_02820, CDIF630_03299; fructose PTS system EIIBC or EIIC component: fruABC (CDIF630_02503), CDIF630_02821, CDIF630_03298, CDIF630_03419.
  beta-D-Glucose <=> beta-D-Glucose 6-phosphate. ATP + beta-D-Glucose <=> ADP + beta-D-Glucose 6-phosphate (R01600, EC 2.7.1.2). Catalysed by glucokinase: glcK.
  alpha-D-Glucose 6-phosphate <=> alpha-D-Glucose. Protein N(pi)-phospho-L-histidine + D-Glucose <=> Protein histidine + alpha-D-Glucose 6-phosphate (R02738, EC 2.7.1.199). Catalysed by sugar PTS system EIIA component: CDIF630_02761, ptsG-A (CDIF630_02920), CDIF630_03311, CDIF630_03341, CDIF630_03387; maltose/glucose PTS system EIICB component: CDIF630_01492, CDIF630_02759, CDIF630_03314; glucose PTS system EIICBA or EIICB component: ptsG-BC (CDIF630_02921).
  CTP <=> CMP. CTP + H2O <=> CMP + Diphosphate (R00515, EC 3.6.1.-). Catalysed by nucleoside triphosphate pyrophosphatase: CDIF630_01290.
  CMP <=> Cytidine. CMP + H2O <=> Cytidine + Orthophosphate (R00511, EC 3.1.3.5). Catalysed by 5'-nucleotidase / UDP-sugar diphosphatase: CDIF630_02789.
  Cytidine <=> Uridine. Cytidine + H2O <=> Uridine + Ammonia (R01878, EC 3.5.4.5). Catalysed by cytidine deaminase: cdd1 (CDIF630_02682).
  Cytidine <=> Cytosine. Cytidine + Orthophosphate <=> Cytosine + alpha-D-Ribose 1-phosphate (R02296, EC 2.4.2.2). Catalysed by pyrimidine-nucleoside phosphorylase: pdp; purine/pyrimidine-nucleoside phosphorylase: CDIF630_01841.
  CMP <=> Cytidine. ATP + Cytidine <=> ADP + CMP (R00513, EC 2.7.1.48). Catalysed by uridine kinase: thrS_udk (CDIF630_00670).
  CMP <=> Cytidine. UTP + Cytidine <=> UDP + CMP (R00516). Catalysed by uridine kinase: thrS_udk.
  CMP <=> Cytidine. GTP + Cytidine <=> GDP + CMP (R00517, EC 2.7.1.48). Catalysed by uridine kinase: thrS_udk.
  CMP <=> Cytidine. dATP + Cytidine <=> dADP + CMP (R01548). Catalysed by uridine kinase: thrS_udk.
  CMP <=> Cytidine. dGTP + Cytidine <=> dGDP + CMP (R02091). Catalysed by uridine kinase: thrS_udk.
  CMP <=> Cytidine. dCTP + Cytidine <=> dCDP + CMP (R02371). Catalysed by uridine kinase: thrS_udk.
  CMP <=> Cytidine. dUTP + Cytidine <=> dUDP + CMP (R02372). Catalysed by uridine kinase: thrS_udk.
  CDP <=> CMP. ATP + CMP <=> ADP + CDP (R00512, EC 2.7.4.25). Catalysed by CMP/dCMP kinase: cmk (CDIF630_02016).
  dUDP <=> dUMP. ATP + dUMP <=> ADP + dUDP (R02098, EC 2.7.4.9). Catalysed by dTMP kinase: tmk.
  dUMP <=> dCMP. dCMP + H2O <=> dUMP + Ammonia (R01663, EC 3.5.4.12). Catalysed by dCMP deaminase: comEB1 (CDIF630_02104), comEB2 (CDIF630_03788).
  dUTP <=> UTP. UTP + Formate <=> dUTP + CO2 + H2O (R11635, EC 1.1.98.6). Catalysed by ribonucleoside-triphosphate reductase (formate): nrdD.
  CTP <=> dCTP. CTP + Formate <=> dCTP + CO2 + H2O (R11636, EC 1.1.98.6). Catalysed by ribonucleoside-triphosphate reductase (formate): nrdD.
  5-Aminopentanoate <=> D-Proline (R02825, EC 1.21.4.1, 1.4.1.12). Catalysed by D-proline reductase (dithiol) PrdA: prdA (CDIF630_03540); D-proline reductase (dithiol) PrdB: prdB (CDIF630_03537); 2,4-diaminopentanoate dehydrogenase: ord (CDIF630_00570).
  (2R,5S)-2,5-Diaminohexanoate <=> 2-Amino-5-oxohexanoate. (2R,5S)-2,5-Diaminohexanoate + H2O + NAD+ <=> 2-Amino-5-oxohexanoate + Ammonia + NADH + H+ (R04687, EC 1.4.1.12). Catalysed by 2,4-diaminopentanoate dehydrogenase: ord.
  (2R,5S)-2,5-Diaminohexanoate <=> 2-Amino-5-oxohexanoate. (2R,5S)-2,5-Diaminohexanoate + H2O + NADP+ <=> 2-Amino-5-oxohexanoate + Ammonia + NADPH + H+ (R04688, EC 1.4.1.12). Catalysed by 2,4-diaminopentanoate dehydrogenase: ord.
  L-Serine <=> D-Serine (R00589, EC 5.1.1.10). Catalysed by amino-acid racemase: racX, CDIF630_02489.
  L-Serine <=> Dehydroalanine. L-Serine <=> Dehydroalanine + H2O (R00590, EC 4.3.1.17). Catalysed by L-serine dehydratase: sdaB.
  L-Serine <=> 5,10-Methylenetetrahydromethanopterin. L-Serine + 5,6,7,8-Tetrahydromethanopterin <=> 5,10-Methylenetetrahydromethanopterin + Glycine + H2O (R09099, EC 2.1.2.1). Catalysed by glycine hydroxymethyltransferase: glyA1, glyA2.
  D-Glycerate <=> 2-Hydroxy-3-oxopropanoate. D-Glycerate + NAD+ <=> 2-Hydroxy-3-oxopropanoate + NADH + H+ (R01745, EC 1.1.1.60). Catalysed by 2-hydroxy-3-oxopropionate reductase: garR (CDIF630_03078).
  D-Glycerate <=> 2-Hydroxy-3-oxopropanoate. D-Glycerate + NADP+ <=> 2-Hydroxy-3-oxopropanoate + NADPH + H+ (R01747, EC 1.1.1.60). Catalysed by 2-hydroxy-3-oxopropionate reductase: garR.
  Uroporphyrinogen I <=> Coproporphyrinogen I. Uroporphyrinogen I <=> Coproporphyrinogen I + 4 CO2 (R04972, EC 4.1.1.37). Catalysed by uroporphyrinogen decarboxylase: hemE.
  Hydroxyproline <=> L-1-Pyrroline-3-hydroxy-5-carboxylate. Hydroxyproline + NAD+ <=> L-1-Pyrroline-3-hydroxy-5-carboxylate + NADH + H+ (R03291, EC 1.5.1.2). Catalysed by pyrroline-5-carboxylate reductase: proC1, proC2.
  Hydroxyproline <=> L-1-Pyrroline-3-hydroxy-5-carboxylate. Hydroxyproline + NADP+ <=> L-1-Pyrroline-3-hydroxy-5-carboxylate + NADPH + H+ (R03293, EC 1.5.1.2). Catalysed by pyrroline-5-carboxylate reductase: proC1, proC2.
  Hydroxyproline <=> (S)-1-Pyrroline-5-carboxylate. Hydroxyproline <=> (S)-1-Pyrroline-5-carboxylate + H2O (R11819, EC 4.2.1.172). Catalysed by trans-4-hydroxy-L-proline dehydratase: CDIF630_03582.
  L-Proline <=> D-Proline (R01255, EC 5.1.1.4). Catalysed by proline racemase: prdF (CDIF630_03533).
  alpha-D-Ribose 1-phosphate <=> D-Ribose 5-phosphate (R01057, EC 5.4.2.2, 5.4.2.7). Catalysed by phosphoglucomutase: pgcA1, pgcA2; phosphopentomutase: deoB (CDIF630_01372).
  UMP <=> UTP. UTP + H2O <=> UMP + Diphosphate (R00662, EC 3.6.1.-). Catalysed by nucleoside triphosphate pyrophosphatase: CDIF630_01290.
  UMP <=> Uridine. UMP + H2O <=> Uridine + Orthophosphate (R00963, EC 3.1.3.5). Catalysed by 5'-nucleotidase / UDP-sugar diphosphatase: CDIF630_02789.
  UMP <=> Uracil. UMP + Diphosphate <=> Uracil + 5-Phospho-alpha-D-ribose 1-diphosphate (R00966, EC 2.4.2.9). Catalysed by uracil phosphoribosyltransferase: upp (CDIF630_03790); pyrimidine operon attenuation protein / uracil phosphoribosyltransferase: pyrR (CDIF630_02849).
  UMP <=> Uridine. UTP + Uridine <=> UDP + UMP (R00967). Catalysed by uridine kinase: thrS_udk.
  UMP <=> Uridine. GTP + Uridine <=> GDP + UMP (R00968, EC 2.7.1.48). Catalysed by uridine kinase: thrS_udk.
  UMP <=> Uridine. ITP + Uridine <=> IDP + UMP (R00970). Catalysed by uridine kinase: thrS_udk.
  UMP <=> Uridine. dGTP + Uridine <=> dGDP + UMP (R01880). Catalysed by uridine kinase: thrS_udk.
  UMP <=> Uridine. dTTP + Uridine <=> dTDP + UMP (R02097). Catalysed by uridine kinase: thrS_udk.
  UMP <=> Uridine. dCTP + Uridine <=> dCDP + UMP (R02327). Catalysed by uridine kinase: thrS_udk.
  UMP <=> Uridine. dUTP + Uridine <=> dUDP + UMP (R02332). Catalysed by uridine kinase: thrS_udk.
  Thiamin diphosphate <=> Thiamin monophosphate. Thiamin diphosphate + H2O <=> Thiamin monophosphate + Orthophosphate (R00615, EC 3.6.1.-). Catalysed by ribosome biogenesis GTPase / thiamine phosphate phosphatase: CDIF630_02829, rsgA.
  Thiamin diphosphate <=> Thiamin triphosphate. Thiamin diphosphate + ADP <=> Thiamin triphosphate + AMP (R11319, EC 2.7.4.3). Catalysed by adenylate kinase: adk.
  Menaquinone <=> Menaquinol. Menaquinone + H+ + NADH <=> Menaquinol + NAD+ (R02964, EC 1.6.5.2). Catalysed by NAD(P)H dehydrogenase (quinone): floX (CDIF630_00928), wrbA (CDIF630_01622).
  meso-2,6-Diaminoheptanedioate <=> UDP-N-acetylmuramoyl-L-alanyl-gamma-D-glutamyl-meso-2,6-diaminopimelate. ATP + UDP-N-acetylmuramoyl-L-alanyl-D-glutamate + meso-2,6-Diaminoheptanedioate <=> ADP + Orthophosphate + UDP-N-acetylmuramoyl-L-alanyl-gamma-D-glutamyl-meso-2,6-diaminopimelate (R02788, EC 6.3.2.13). Catalysed by UDP-N-acetylmuramoyl-L-alanyl-D-glutamate--2,6-diaminopimelate ligase: murE (CDIF630_02918).
  UDP-N-acetylmuramoyl-L-alanyl-gamma-D-glutamyl-meso-2,6-diaminopimelate <=> UDP-N-acetylmuramoyl-L-alanyl-D-glutamyl-6-carboxy-L-lysyl-D-alanyl-D-alanine. ATP + UDP-N-acetylmuramoyl-L-alanyl-gamma-D-glutamyl-meso-2,6-diaminopimelate + D-Alanyl-D-alanine <=> ADP + Orthophosphate + UDP-N-acetylmuramoyl-L-alanyl-D-glutamyl-6-carboxy-L-lysyl-D-alanyl-D-alanine (R04617, EC 6.3.2.10). Catalysed by UDP-N-acetylmuramoyl-tripeptide--D-alanyl-D-alanine ligase: murF (CDIF630_02909).
  UDP-N-acetylmuramoyl-L-alanyl-D-glutamyl-6-carboxy-L-lysyl-D-alanyl-D-alanine <=> Undecaprenyl-diphospho-N-acetylmuramoyl-L-alanyl-D-glutamyl-meso-2,6-diaminopimeloyl-D-alanyl-D-alanine. UDP-N-acetylmuramoyl-L-alanyl-D-glutamyl-6-carboxy-L-lysyl-D-alanyl-D-alanine + di-trans,poly-cis-Undecaprenyl phosphate <=> UMP + Undecaprenyl-diphospho-N-acetylmuramoyl-L-alanyl-D-glutamyl-meso-2,6-diaminopimeloyl-D-alanyl-D-alanine (R05630, EC 2.7.8.13). Catalysed by phospho-N-acetylmuramoyl-pentapeptide-transferase: mraY (CDIF630_02908).
  Undecaprenyl-diphospho-N-acetylmuramoyl-L-alanyl-D-glutamyl-meso-2,6-diaminopimeloyl-D-alanyl-D-alanine <=> Undecaprenyl-diphospho-N-acetylmuramoyl-(N-acetylglucosamine)-L-alanyl-D-glutamyl-meso-2,6-diaminopimeloyl-D-alanyl-D-alanine. Undecaprenyl-diphospho-N-acetylmuramoyl-L-alanyl-D-glutamyl-meso-2,6-diaminopimeloyl-D-alanyl-D-alanine + UDP-N-acetyl-alpha-D-glucosamine <=> Undecaprenyl-diphospho-N-acetylmuramoyl-(N-acetylglucosamine)-L-alanyl-D-glutamyl-meso-2,6-diaminopimeloyl-D-alanyl-D-alanine + UDP (R05032, EC 2.4.1.227). Catalysed by UDP-N-acetylglucosamine--N-acetylmuramyl-(pentapeptide) pyrophosphoryl-undecaprenol N-acetylglucosamine transferase: murG (CDIF630_02905).
  Sucrose <=> D-Glucose + D-Fructose. Sucrose + H2O <=> D-Fructose + D-Glucose (R00801, EC 3.2.1.20, 3.2.1.26). Catalysed by alpha-glucosidase: CDIF630_00596; beta-fructofuranosidase: scrB (CDIF630_02004).
  alpha,alpha-Trehalose <=> D-Glucose. alpha,alpha-Trehalose + Orthophosphate <=> D-Glucose + beta-D-Glucose 1-phosphate (R02727, EC 2.4.1.64). Catalysed by alpha,alpha-trehalose phosphorylase: treP (CDIF630_03414).
  alpha,alpha'-Trehalose 6-phosphate <=> D-Glucose. H2O + alpha,alpha'-Trehalose 6-phosphate <=> D-Glucose + D-Glucose 6-phosphate (R00837, EC 3.2.1.122, 3.2.1.93). Catalysed by trehalose-6-phosphate hydrolase: treA (CDIF630_03374); maltose-6'-phosphate glucosidase: malH1 (CDIF630_00984), pagL (CDIF630_02758), malH3 (CDIF630_03343).
  Cellulose <=> Cellodextrin. Cellulose + H2O <=> Cellulose + Cellodextrin (R11307, EC 3.2.1.4). Catalysed by endoglucanase: CDIF630_02798.
  Cellodextrin <=> Cellobiose (R11308, EC 3.2.1.4). Catalysed by endoglucanase: CDIF630_02798.
  1,3-beta-D-Glucan <=> D-Glucose. 1,3-beta-D-Glucan + H2O <=> D-Glucose + 1,3-beta-D-Glucan (R00308, EC 3.2.1.58). Catalysed by glucan 1,3-beta-glucosidase: exgA (CDIF630_00094).
  D-Glucuronolactone <=> D-Glucarate. D-Glucuronolactone + NAD+ + 2 H2O <=> D-Glucarate + NADH + H+ (R02957, EC 1.2.1.3). Catalysed by aldehyde dehydrogenase (NAD+): aldH.
  Indole-3-acetaldehyde <=> Indole-3-acetate. Indole-3-acetaldehyde + NAD+ + H2O <=> Indole-3-acetate + NADH + H+ (R02678, EC 1.2.1.3). Catalysed by aldehyde dehydrogenase (NAD+): aldH.
  3-Indoleacetonitrile <=> Indole-3-acetate. 3-Indoleacetonitrile + 2 H2O <=> Indole-3-acetate + Ammonia (R03093, EC 3.5.5.1). Catalysed by nitrilase: nit.
  Nicotinate D-ribonucleotide <=> Nicotinate. Nicotinate D-ribonucleotide + Diphosphate + ADP + Orthophosphate <=> Nicotinate + 5-Phospho-alpha-D-ribose 1-diphosphate + ATP + H2O + H+ (R01724, EC 6.3.4.21). Catalysed by nicotinate phosphoribosyltransferase: pncB (CDIF630_03858).
  Nicotinate D-ribonucleotide <=> Nicotinate D-ribonucleoside. Nicotinate D-ribonucleotide + H2O <=> Nicotinate D-ribonucleoside + Orthophosphate (R03346, EC 3.1.3.5). Catalysed by 5'-nucleotidase / UDP-sugar diphosphatase: CDIF630_02789.
  Nicotinate D-ribonucleoside <=> Nicotinate. Nicotinate D-ribonucleoside + Orthophosphate <=> Nicotinate + alpha-D-Ribose 1-phosphate + H+ (R02295, EC 2.4.2.1). Catalysed by purine-nucleoside phosphorylase: pupG.
  NAD+ <=> NADP+. ATP + NAD+ <=> ADP + NADP+ (R00104, EC 2.7.1.23). Catalysed by NAD+ kinase: ppnK (CDIF630_01189).
  NAD+ <=> Nicotinamide. NAD+ + Histone N6-acetyl-L-lysine + H2O <=> Nicotinamide + Histone-L-lysine + O-Acetyl-ADP-ribose + H+ (R10633, EC 2.3.1.286). Catalysed by NAD-dependent protein deacetylase/lipoamidase: npdA (CDIF630_01458).
  NAD+ <=> Nicotinamide. NAD+ + Protein N6-acetyl-L-lysine + H2O <=> Nicotinamide + Protein lysine + O-Acetyl-ADP-ribose + H+ (R10634, EC 2.3.1.286). Catalysed by NAD-dependent protein deacetylase/lipoamidase: npdA.
  dGDP <=> dGTP. dGTP + Pyruvate <=> dGDP + Phosphoenolpyruvate (R01858, EC 2.7.1.40). Catalysed by pyruvate kinase: pyk.
  dGDP <=> dGMP. ATP + dGMP <=> ADP + dGDP (R02090, EC 2.7.4.8). Catalysed by guanylate kinase: gmk.
  dCDP <=> dCMP. ATP + dCMP <=> ADP + dCDP (R01665, EC 2.7.4.25). Catalysed by CMP/dCMP kinase: cmk.
  L-Alanine <=> L-Aspartate. L-Aspartate <=> L-Alanine + CO2 (R00397, EC 4.1.1.12). Catalysed by aspartate 4-decarboxylase: aspD.
  L-Alanine <=> D-Alanine (R00401, EC 5.1.1.1). Catalysed by alanine racemase: alr (CDIF630_03774).
  Formylmethanofuran <=> Formate. Formylmethanofuran + H2O <=> Formate + Methanofuran (R08060, EC 1.2.7.12). Catalysed by formylmethanofuran dehydrogenase subunit E: CDIF630_00293.
  L-Arginine <=> D-Arginine (R00567, EC 5.1.1.10). Catalysed by amino-acid racemase: racX, CDIF630_02489.
  Pyridoxamine phosphate <=> Pyridoxamine. ATP + Pyridoxamine <=> ADP + Pyridoxamine phosphate (R02493, EC 2.7.1.35). Catalysed by pyridoxine kinase: CDIF630_01509.
  O-Phospho-L-serine <=> L-Cysteine. O-Phospho-L-serine + Hydrogen sulfide <=> L-Cysteine + Orthophosphate (R07274, EC 2.5.1.47). Catalysed by cysteine synthase: cysK, cysM.
  Thymine <=> Thymidine. Thymidine + Orthophosphate <=> Thymine + 2-Deoxy-D-ribose 1-phosphate (R01570, EC 2.4.2.2). Catalysed by pyrimidine-nucleoside phosphorylase: pdp; purine/pyrimidine-nucleoside phosphorylase: CDIF630_01841.
  dTTP <=> dTMP. dTTP + H2O <=> dTMP + Diphosphate (R11323, EC 3.6.1.-). Catalysed by nucleoside triphosphate pyrophosphatase: CDIF630_01290.
  Thymidine <=> dTMP. dTMP + H2O <=> Thymidine + Orthophosphate (R01569, EC 3.1.3.5). Catalysed by 5'-nucleotidase / UDP-sugar diphosphatase: CDIF630_02789.
  Biotin <=> Biotinyl-5'-AMP. ATP + Biotin <=> Diphosphate + Biotinyl-5'-AMP (R01074, EC 6.3.4.15). Catalysed by BirA family transcriptional regulator, biotin operon repressor / biotin---[acetyl-CoA-carboxylase] ligase: birA (CDIF630_03878).
  Biotinyl-5'-AMP <=> Holo-[carboxylase]. Biotinyl-5'-AMP + Apo-[carboxylase] <=> AMP + Holo-[carboxylase] (R05145, EC 6.3.4.15). Catalysed by BirA family transcriptional regulator, biotin operon repressor / biotin---[acetyl-CoA-carboxylase] ligase: birA.
  Allantoate <=> (S)-Ureidoglycine. Allantoate + H2O <=> (S)-Ureidoglycine + Ammonia + CO2 (R02423, EC 3.5.3.9). Catalysed by allantoate deiminase: CDIF630_02248.
  HCO3- <=> CO2. HCO3- + H+ <=> CO2 + H2O (R10092, EC 4.2.1.1). Catalysed by carbonic anhydrase: cynT (CDIF630_02446); carbonic anhydrase: CDIF630_03011.
  Starch <=> Dextrin. Starch <=> Dextrin + Maltose (R02112, EC 3.2.1.133). Catalysed by cyclomaltodextrinase / maltogenic alpha-amylase / neopullulanase: amyB (CDIF630_01006), CDIF630_02422.
  Cyclomaltodextrin <=> Maltodextrin. Cyclomaltodextrin + H2O <=> Maltodextrin (R03122, EC 3.2.1.54). Catalysed by cyclomaltodextrinase / maltogenic alpha-amylase / neopullulanase: amyB, CDIF630_02422.
  Maltodextrin <=> Maltose. Maltodextrin + H2O <=> Maltose (R11262, EC 3.2.1.133). Catalysed by cyclomaltodextrinase / maltogenic alpha-amylase / neopullulanase: amyB, CDIF630_02422.
  Maltose <=> D-Glucose. Maltose + H2O <=> 2 D-Glucose (R00028, EC 3.2.1.20). Catalysed by alpha-glucosidase: CDIF630_00596.
  Maltose <=> D-Glucose. Maltose + Orthophosphate <=> D-Glucose + beta-D-Glucose 1-phosphate (R01555, EC 2.4.1.8). Catalysed by maltose phosphorylase: mapA (CDIF630_02420).
  S-Adenosyl-L-homocysteine <=> S-Inosyl-L-homocysteine. S-Adenosyl-L-homocysteine + H2O <=> S-Inosyl-L-homocysteine + Ammonia (R00193, EC 3.5.4.28). Catalysed by 5-methylthioadenosine/S-adenosylhomocysteine deaminase: CDIF630_02305, CDIF630_02312.
  N-Acetylneuraminate <=> N-Acetyl-D-mannosamine. N-Acetylneuraminate <=> N-Acetyl-D-mannosamine + Pyruvate (R01811, EC 4.1.3.3). Catalysed by N-acetylneuraminate lyase: nanA (CDIF630_02473).
  Methylamine <=> N-Methyl-L-glutamate. Methylamine + L-Glutamate <=> Ammonia + N-Methyl-L-glutamate (R01586, EC 2.1.1.21). Catalysed by methylamine---glutamate N-methyltransferase subunit C: CDIF630_00947.
  Trimethylamine <=> Betaine. Acetyl phosphate + Trimethylamine + Thioredoxin disulfide + H2O <=> Betaine + Orthophosphate + Thioredoxin (R07228, EC 1.21.4.4). Catalysed by glycine/sarcosine/betaine reductase complex component A: grdA (CDIF630_02592); glycine/sarcosine/betaine reductase complex component C subunit alpha: grdD (CDIF630_02587); glycine/sarcosine/betaine reductase complex component C subunit beta: grdC (CDIF630_02588).
  Molybdoenzyme molybdenum cofactor <=> Guanylyl molybdenum cofactor. Molybdoenzyme molybdenum cofactor + GTP <=> Guanylyl molybdenum cofactor + Diphosphate (R11581, EC 2.7.7.77). Catalysed by molybdenum cofactor guanylyltransferase: mobA (CDIF630_01897).
  Molybdoenzyme molybdenum cofactor <=> Cytidylyl molybdenum cofactor. Molybdoenzyme molybdenum cofactor + CTP <=> Cytidylyl molybdenum cofactor + Diphosphate (R11582, EC 2.7.7.76). Catalysed by molybdenum cofactor cytidylyltransferase: CDIF630_02293.
  5-Oxoproline <=> L-Glutamate. ATP + 5-Oxoproline + 2 H2O <=> ADP + Orthophosphate + L-Glutamate (R00251, EC 3.5.2.9). Catalysed by 5-oxoprolinase (ATP-hydrolysing) subunit A: CDIF630_01544.
  Propanoate <=> Propanoyl-CoA. ATP + Propanoate + CoA <=> ADP + Orthophosphate + Propanoyl-CoA (R00920, EC 6.2.1.13). Catalysed by acetate---CoA ligase (ADP-forming): CDIF630_02428.
  Propanoate <=> Propanoyl phosphate. ATP + Propanoate <=> ADP + Propanoyl phosphate (R01353, EC 2.7.2.1). Catalysed by acetate kinase: ackA.
  D-Galactosamine 6-phosphate <=> D-Tagatose 6-phosphate. D-Galactosamine 6-phosphate + H2O <=> D-Tagatose 6-phosphate + Ammonia (R08365, EC 3.5.99.-). Catalysed by D-galactosamine 6-phosphate deaminase/isomerase: agaS (CDIF630_03760).
  D-Tagatose 6-phosphate <=> D-Tagatose 1,6-bisphosphate. D-Tagatose 6-phosphate + ATP <=> D-Tagatose 1,6-bisphosphate + ADP (R03236, EC 2.7.1.11, 2.7.1.144). Catalysed by 6-phosphofructokinase 1: pfkA; tagatose 6-phosphate kinase: lacC (CDIF630_03762); ATP-dependent phosphofructokinase / diphosphate-dependent phosphofructokinase: pfp.
  D-Tagatose 1,6-bisphosphate <=> D-Glyceraldehyde 3-phosphate. D-Tagatose 1,6-bisphosphate <=> Glycerone phosphate + D-Glyceraldehyde 3-phosphate (R01069, EC 4.1.2.40). Catalysed by tagatose 1,6-diphosphate aldolase GatY/KbaY: gatY1 (CDIF630_03357), kbaY (CDIF630_03759).
  D-Tagatose 6-phosphate <=> D-Tagatose 1,6-bisphosphate. CTP + D-Tagatose 6-phosphate <=> CDP + D-Tagatose 1,6-bisphosphate (R03237, EC 2.7.1.11). Catalysed by 6-phosphofructokinase 1: pfkA.
  D-Tagatose 6-phosphate <=> D-Tagatose 1,6-bisphosphate. UTP + D-Tagatose 6-phosphate <=> UDP + D-Tagatose 1,6-bisphosphate (R03238, EC 2.7.1.11). Catalysed by 6-phosphofructokinase 1: pfkA.
  D-Tagatose 6-phosphate <=> D-Tagatose 1,6-bisphosphate. ITP + D-Tagatose 6-phosphate <=> IDP + D-Tagatose 1,6-bisphosphate (R03239, EC 2.7.1.11). Catalysed by 6-phosphofructokinase 1: pfkA.
  4-Aminobutyraldehyde <=> 4-Aminobutanoate. 4-Aminobutyraldehyde + NADP+ + H2O <=> 4-Aminobutanoate + NADPH + H+ (R01986, EC 1.2.1.3). Catalysed by aldehyde dehydrogenase (NAD+): aldH.
  4-Aminobutyraldehyde <=> 4-Aminobutanoate. 4-Aminobutyraldehyde + NAD+ + H2O <=> 4-Aminobutanoate + NADH + H+ (R02549, EC 1.2.1.3). Catalysed by aldehyde dehydrogenase (NAD+): aldH.

This pathway is Metabolic pathways - Clostridioides difficile 630.
KEGG pathway pdc01100
